Gut microbiome atlas model msp_0530: genome-scale metabolic model of Dorea longicatena 2 (metagenomic species pangenome msp_0530)
An automatically built model of a metagenomic species pangenome from the Human Gut Microbiome Atlas. It has no gene rules.

The model has 1588 reactions, 1587 metabolites and 0 genes. Metabolites by compartment: cytosol 1431, boundary 155, extracellularC 1.
The model file names no subsystems; reactions are grouped by the subsystem or pathway that their identifiers have in BiGG, VMH, KEGG or MetaCyc, so a group may be only a fragment of its pathway.

Subsystems (reactions, genes):
- Reactions with no subsystem: 418, 0
- Transport: 166, 0
- Exchange and demand reactions: 146, 0
- Purine metabolism: 63, 0
- Pyrimidine metabolism: 45, 0
- Fatty acid biosynthesis: 37, 0
- Arginine and proline metabolism: 28, 0
- Cysteine and methionine metabolism: 25, 0
- Glycine, serine and threonine metabolism: 25, 0
- Porphyrin and chlorophyll metabolism: 23, 0
- Starch and sucrose metabolism: 21, 0
- Galactose metabolism: 21, 0
- Alanine, aspartate and glutamate metabolism: 20, 0
- Glycolysis / Gluconeogenesis: 19, 0
- Nicotinate and nicotinamide metabolism: 19, 0
- Phenylalanine, tyrosine and tryptophan biosynthesis: 19, 0
- Terpenoid backbone biosynthesis: 18, 0
- Aminoacyl-tRNA biosynthesis: 18, 0
- Pentose and glucuronate interconversions: 17, 0
- One carbon pool by folate: 17, 0
- Amino sugar and nucleotide sugar metabolism: 14, 0
- Pentose phosphate pathway: 14, 0
- Lysine biosynthesis: 13, 0
- Propanoate metabolism: 13, 0
- Glycerophospholipid metabolism: 12, 0
- Glycerolipid metabolism: 12, 0
- Pantothenate and CoA biosynthesis: 11, 0
- Butanoate metabolism: 11, 0
- Drug metabolism - other enzymes: 11, 0
- Pyruvate metabolism: 10, 0
- Fatty Acid Degradation: 10, 0
- Glyoxylate and dicarboxylate metabolism: 10, 0
- Thiamine metabolism: 10, 0
- Histidine metabolism: 10, 0
- Citrate cycle (TCA cycle): 9, 0
- Valine, leucine and isoleucine biosynthesis: 9, 0
- Chloroalkane and chloroalkene degradation: 9, 0
- Methane metabolism: 8, 0
- Fructose and mannose metabolism: 8, 0
- Primary bile acid biosynthesis: 8, 0
- Peptidoglycan biosynthesis: 8, 0
- Vitamin B6 metabolism: 7, 0
- Phenylalanine metabolism: 7, 0
- Streptomycin biosynthesis: 7, 0
- Valine, leucine and isoleucine degradation: 7, 0
- Fatty acid elongation: 7, 0
- Benzoate degradation: 6, 0
- Sphingolipid metabolism: 6, 0
- Selenocompound metabolism: 6, 0
- Biosynthesis of unsaturated fatty acids: 6, 0
- Riboflavin metabolism: 5, 0
- Tryptophan metabolism: 5, 0
- Steroid hormone biosynthesis: 5, 0
- Chlorocyclohexane and chlorobenzene degradation: 5, 0
- Nitrogen metabolism: 4, 0
- D-Glutamine and D-glutamate metabolism: 4, 0
- Glutathione metabolism: 4, 0
- Phosphonate and phosphinate metabolism: 4, 0
- beta-Alanine metabolism: 4, 0
- Lysine degradation: 3, 0
- Ubiquinone and other terpenoid-quinone biosynthesis: 3, 0
- Biotin metabolism: 3, 0
- Inositol phosphate metabolism: 3, 0
- Lipoic acid metabolism: 3, 0
- alpha-Linolenic acid metabolism: 3, 0
- Nitrotoluene degradation: 3, 0
- Drug metabolism - cytochrome P450: 3, 0
- Taurine and hypotaurine metabolism: 2, 0
- D-Alanine metabolism: 2, 0
- Synthesis and degradation of ketone bodies: 2, 0
- Sulfur metabolism: 2, 0
- Folate biosynthesis: 2, 0
- Carbon fixation in photosynthetic organisms: 2, 0
- L-idonate degradation: 2, 0
- Caprolactam degradation: 2, 0
- C5-Branched dibasic acid metabolism: 2, 0
- Cyanoamino acid metabolism: 2, 0
- Tyrosine metabolism: 2, 0
- Penicillin and cephalosporin biosynthesis: 2, 0
- Phenylpropanoid biosynthesis: 2, 0
- Butirosin and neomycin biosynthesis: 2, 0
- Naphthalene degradation: 2, 0
- Metabolism of xenobiotics by cytochrome P450: 2, 0
- Geraniol degradation: 2, 0
- (aminomethyl)phosphonate degradation: 1, 0
- nylon-6 oligomer degradation: 1, 0
- pyruvate fermentation to acetate and lactate I: 1, 0
- superoxide radicals degradation: 1, 0
- S-methyl-5-thio-alpha-D-ribose 1-phosphate degradation II: 1, 0
- sorbitol biosynthesis II: 1, 0
- Aminobenzoate degradation: 1, 0
- succinoglycan biosynthesis: 1, 0
- sedoheptulose bisphosphate bypass: 1, 0
- Retinol metabolism: 1, 0
- L-lysine biosynthesis I: 1, 0
- Ascorbate and aldarate metabolism: 1, 0
- methylglyoxal degradation VI: 1, 0
- superpathway of seleno-compound metabolism: 1, 0
- D-Arginine and D-ornithine metabolism: 1, 0
- lactose degradation II: 1, 0
- Ethylbenzene degradation: 1, 0
- Styrene degradation: 1, 0
- poly(ribitol phosphate) wall teichoic acid biosynthesis I (B. subtilis): 1, 0
- Limonene and pinene degradation: 1, 0
- Biosynthesis of ansamycins: 1, 0
- glycine betaine biosynthesis IV (from glycine): 1, 0
- kojibiose degradation: 1, 0
- long-chain fatty acid activation: 1, 0
- hydrogen oxidation II (aerobic, NAD): 1, 0
- N-Glycan biosynthesis: 1, 0
- S-adenosyl-L-methionine cycle I: 1, 0
- Ether lipid metabolism: 1, 0
- Lipopolysaccharide biosynthesis: 1, 0
- Glycosphingolipid biosynthesis - ganglio series: 1, 0
- hydrogen oxidation III (anaerobic, NADP): 1, 0
- UREA CYCLE: 1, 0
- vancomycin resistance I: 1, 0
- superpathway of cytosolic glycolysis (plants), pyruvate dehydrogenase and TCA cycle: 1, 0
- superpathway of fatty acid biosynthesis II (plant): 1, 0
- superpathway of methylglyoxal degradation: 1, 0
- spermine and spermidine degradation I: 1, 0
- superpathway of phospholipid biosynthesis I (bacteria): 1, 0
- fructoselysine and psicoselysine degradation: 1, 0
- Flavone and flavonol biosynthesis: 1, 0
- 1,5-anhydrofructose degradation: 1, 0
- sulfide oxidation III (persulfide dioxygenase): 1, 0
- ketogluconate metabolism: 1, 0
- Polyketide sugar unit biosynthesis: 1, 0
- ATP biosynthesis: 1, 0
- L-leucine degradation I: 1, 0

Biomass reaction Biomass_Bacteria: 54.613 H2O + 59.98 ATP + 0.001787 NAD + 4.5e-05 NADH + 0.000335 NADPH + 0.000112 NADP + 0.000168 CoA + 0.01128 NH3 + 0.000223 FAD + 0.000223 Pyridoxal phosphate + 0.000223 S-Adenosyl-L-methionine + 0.000279 Acetyl-CoA + 0.2557 L-Glutamate + 0.000223 Heme + 0.003008 Mn2+ + 0.5953 Glycine + 0.003008 Zn2+ + 0.4991 L-Alanine + 0.2091 GTP + 0.3334 L-Lysine + 0.2342 L-Aspartate + 0.000223 GSH + 0.00376 Sulfate + 0.2874 L-Arginine + 0.1298 CTP + 0.2557 L-Glutamine + 0.2097 L-Serine + 0.000223 TPP + 0.003008 Cu2+ + 0.1493 L-Methionine + 0.1401 UTP + 0.004512 Ca2+ + 0.05523 L-Tryptophan + 0.18 L-Phenylalanine + 0.134 L-Tyrosine + 3.1e-05 Malonyl-CoA + 9.8e-05 Succinyl-CoA + 0.08899 L-Cysteine + 0.000223 Tetrahydrofolate + 0.004512 Cl- + 0.4378 L-Leucine + 0.02481 dATP + 0.03327 Putrescine + 0.0921 L-Histidine + 0.000223 5-10-Methylenetetrahydrofolate + 0.2148 L-Proline + 0.2342 L-Asparagine + 0.003008 Co2+ + 0.4119 L-Valine + 0.2465 L-Threonine + 0.000223 10-Formyltetrahydrofolate + 0.000223 Chorismate + 0.000223 Riboflavin + 0.02561 dGTP + 0.007519 Mg + 0.006744 Spermidine + 0.2823 L-Isoleucine + 0.000223 5-Methyltetrahydrofolate + 0.02561 dCTP + 0.02481 TTP + 0.000223 Siroheme + 5.5e-05 Bactoprenyl diphosphate + 0.006767 Fe2+ + 0.006767 fe3 + 0.001345 two linked disacharide tripeptide murein units (uncrosslinked, middle of chain) + 0.000605 two disacharide linked murein units, tripeptide crosslinked tetrapeptide (A2pm->D-ala) (middle of chain) + 0.005381 two linked disacharide tetrapeptide murein units (uncrosslinked, middle of chain) + 0.005448 two disacharide linked murein units, tetrapeptide corsslinked tetrapeptide (A2pm->D-ala) (middle of chain) + 0.000673 three disacharide linked murein units (tetrapeptide crosslinked tetrapeptide (A2pm->D-ala) & tetrapeptide corsslinked tetrapeptide (A2pm->D-ala)) (middle of chain) => 59.81 ADP + 58.8062 Phosphate + 0.7498 PPi + 59.81 H+ + Biomass